PlantCoreMetabolism v2.0.0 (corihart/Thesis_code): glutathioneredoxreactionsI
Organism: an organism or community that the file does not name
3 reactions.

reaction | equation | compartment | EC | gene rule | PMID
GLUTATHIONE-REDUCT-NADPH-RXN:Glutathione reductase (NADPH) | 0.09 OXIDIZED-GLUTATHIONE + NADPH + 1.09 H+ + 0.91 OXIDIZED-GLUTATHIONE -> NADP + 2 GSH | mitochondrion | 1.8.1.7 | - | -
GLUTATHIONE-PEROXIDASE-RXN:NIL | HYDROGEN-PEROXIDE + 2 GSH -> 0.91 OXIDIZED-GLUTATHIONE + 0.09 OXIDIZED-GLUTATHIONE + 2 H2O + 0.09 H+ | plastid | 1.11.1.9 | - | -
GLUTATHIONE-REDUCT-NADPH-RXN:Glutathione reductase (NADPH) | NADPH + 1.09 H+ + 0.09 OXIDIZED-GLUTATHIONE + 0.91 OXIDIZED-GLUTATHIONE -> NADP + 2 GSH | plastid | 1.8.1.7 | - | -